Glycine, serine and threonine metabolism - Yersinia pseudotuberculosis PA3606
KEGG pathway ypf00260
Organism: Yersinia pseudotuberculosis PA3606 (Prokaryotes > Bacteria > Enterobacteria > Yersinia)
Genes are placed on KEGG's reference pathway by orthology. The organism may not use every step.
Class: Metabolism > Amino acid metabolism

Threonine biosynthesis, aspartate => homoserine => threonine (module M00018, complete in this genome):
(1) L-Aspartate => 4-Phospho-L-aspartate. ATP + L-Aspartate <=> ADP + 4-Phospho-L-aspartate (R00480, EC 2.7.2.4). Catalysed by aspartate kinase: BZ19_3120; bifunctional aspartokinase / homoserine dehydrogenase 1: BZ19_4106; bifunctional aspartokinase / homoserine dehydrogenase 2: BZ19_3567.
(2) 4-Phospho-L-aspartate => L-Aspartate 4-semialdehyde. L-Aspartate 4-semialdehyde + Orthophosphate + NADP+ <=> 4-Phospho-L-aspartate + NADPH + H+ (R02291, EC 1.2.1.11). Catalysed by aspartate-semialdehyde dehydrogenase: asd (BZ19_3278).
(3) L-Aspartate 4-semialdehyde <=> L-Homoserine. L-Homoserine + NAD+ <=> L-Aspartate 4-semialdehyde + NADH + H+ (R01773, EC 1.1.1.3). Catalysed by bifunctional aspartokinase / homoserine dehydrogenase 1: BZ19_4106; bifunctional aspartokinase / homoserine dehydrogenase 2: BZ19_3567. Alternatively: L-Homoserine + NADP+ <=> L-Aspartate 4-semialdehyde + NADPH + H+ (R01775, EC 1.1.1.3). Catalysed by bifunctional aspartokinase / homoserine dehydrogenase 1: BZ19_4106; bifunctional aspartokinase / homoserine dehydrogenase 2: BZ19_3567.
(4) L-Homoserine => O-Phospho-L-homoserine. ATP + L-Homoserine <=> ADP + O-Phospho-L-homoserine (R01771, EC 2.7.1.39). Catalysed by homoserine kinase: thrB (BZ19_4107).
(5) O-Phospho-L-homoserine => L-Threonine. O-Phospho-L-homoserine + H2O <=> L-Threonine + Orthophosphate (R01466, EC 4.2.3.1). Catalysed by threonine synthase: thrC (BZ19_4108).

Serine biosynthesis, glycerate-3P => serine (module M00020, complete in this genome):
(1) 3-Phospho-D-glycerate <=> 3-Phosphonooxypyruvate. 3-Phospho-D-glycerate + NAD+ <=> 3-Phosphonooxypyruvate + NADH + H+ (R01513, EC 1.1.1.95). Catalysed by D-3-phosphoglycerate dehydrogenase / 2-oxoglutarate reductase: BZ19_727, BZ19_2535.
(2) 3-Phosphonooxypyruvate <=> O-Phospho-L-serine. O-Phospho-L-serine + 2-Oxoglutarate <=> 3-Phosphonooxypyruvate + L-Glutamate (R04173, EC 2.6.1.52). Catalysed by phosphoserine aminotransferase: serC (BZ19_823).
(3) O-Phospho-L-serine => L-Serine. O-Phospho-L-serine + H2O <=> L-Serine + Orthophosphate (R00582, EC 3.1.3.3). Catalysed by phosphoserine phosphatase: serB (BZ19_4088).

Betaine biosynthesis, choline => betaine (module M00555, complete in this genome):
(1) Choline => Betaine aldehyde. Choline + Acceptor <=> Betaine aldehyde + Reduced acceptor (R01025, EC 1.1.99.1). Catalysed by choline dehydrogenase: betA (BZ19_593).
(2) Betaine aldehyde => Betaine. Betaine aldehyde + NAD+ + H2O <=> Betaine + NADH + 2 H+ (R02565, EC 1.2.1.8). Catalysed by betaine-aldehyde dehydrogenase: betB (BZ19_594). Alternatively: Betaine aldehyde + NADP+ + H2O <=> Betaine + NADPH + 2 H+ (R02566, EC 1.2.1.8). Catalysed by betaine-aldehyde dehydrogenase: betB.

Glycine cleavage system (module M00621, complete in this genome):
(1) Glycine + Lipoylprotein <=> [Protein]-S8-aminomethyldihydrolipoyllysine + CO2 (R03425, EC 1.4.4.2). Catalysed by glycine cleavage system P protein (glycine dehydrogenase): gcvP (BZ19_2526).
(2) [Protein]-S8-aminomethyldihydrolipoyllysine + Tetrahydrofolate <=> Dihydrolipoylprotein + 5,10-Methylenetetrahydrofolate + Ammonia (R04125, EC 2.1.2.10). Catalysed by glycine cleavage system T protein (aminomethyltransferase): gcvT (BZ19_2528).
(3) Dihydrolipoylprotein => Lipoylprotein. Dihydrolipoylprotein + NAD+ <=> Lipoylprotein + NADH + H+ (R03815, EC 1.8.1.4). Catalysed by dihydrolipoyl dehydrogenase: BZ19_3579, lpdA (BZ19_65).
(4) From the substrate of step 2: Glycine + Tetrahydrofolate => Ammonia + 5,10-Methylenetetrahydrofolate. Glycine + Tetrahydrofolate + NAD+ <=> 5,10-Methylenetetrahydrofolate + Ammonia + CO2 + NADH + H+ (R01221, EC 1.4.1.27). Catalysed by glycine cleavage system P protein (glycine dehydrogenase): gcvP; dihydrolipoyl dehydrogenase: BZ19_3579, lpdA; glycine cleavage system T protein (aminomethyltransferase): gcvT; glycine cleavage system H protein: gcvH (BZ19_2527).

Further reactions:
Glycine <=> L-Serine. 5,10-Methylenetetrahydrofolate + Glycine + H2O <=> Tetrahydrofolate + L-Serine (R00945, EC 2.1.2.1). Catalysed by glycine hydroxymethyltransferase: BZ19_2237.
L-Serine => Pyruvate. L-Serine <=> Pyruvate + Ammonia (R00220, EC 4.3.1.17, 4.3.1.19). Catalysed by L-serine dehydratase: BZ19_1074; threonine dehydratase: BZ19_3408, ilvA (BZ19_3606).
L-2,4-Diaminobutanoate => 1,3-Diaminopropane. L-2,4-Diaminobutanoate <=> 1,3-Diaminopropane + CO2 (R07650, EC 4.1.1.86). Catalysed by L-2,4-diaminobutyrate decarboxylase: BZ19_979.
L-Threonine <=> Glycine. L-Threonine <=> Glycine + Acetaldehyde (R00751, EC 4.1.2.48). Catalysed by threonine aldolase: BZ19_791.
Glycine <=> L-2-Amino-3-oxobutanoic acid. Acetyl-CoA + Glycine <=> CoA + L-2-Amino-3-oxobutanoic acid (R00371, EC 2.3.1.29). Catalysed by glycine C-acetyltransferase: kbl (BZ19_3518).
Glycine <=> L-Allothreonine. L-Allothreonine <=> Glycine + Acetaldehyde (R06171, EC 4.1.2.48). Catalysed by threonine aldolase: BZ19_791.
L-Allothreonine => L-2-Amino-3-oxobutanoic acid. L-Allothreonine + NADP+ <=> L-2-Amino-3-oxobutanoic acid + NADPH + H+ (R10851, EC 1.1.1.381). Catalysed by 3-hydroxy acid dehydrogenase / malonic semialdehyde reductase: BZ19_1553.
L-Threonine => 2-Oxobutanoate. L-Threonine <=> 2-Oxobutanoate + Ammonia (R00996, EC 4.3.1.19). Catalysed by threonine dehydratase: BZ19_3408, ilvA.
L-Threonine => L-2-Amino-3-oxobutanoic acid. L-Threonine + NAD+ <=> L-2-Amino-3-oxobutanoic acid + NADH + H+ (R01465, EC 1.1.1.103). Catalysed by threonine 3-dehydrogenase: tdh (BZ19_3519).
L-Serine <=> D-Serine (R00589, EC 5.1.1.10). Catalysed by amino-acid racemase: BZ19_1985; amino-acid racemase: alr (BZ19_1758).
L-Serine => Phosphatidylserine. CDP-diacylglycerol + L-Serine <=> CMP + Phosphatidylserine (R01800, EC 2.7.8.8). Catalysed by CDP-diacylglycerol---serine O-phosphatidyltransferase: BZ19_209.
L-Serine => L-Tryptophan. L-Serine + Indoleglycerol phosphate <=> L-Tryptophan + D-Glyceraldehyde 3-phosphate + H2O (R02722, EC 4.2.1.20). Catalysed by tryptophan synthase alpha chain: trpA (BZ19_1483); tryptophan synthase beta chain: trpB (BZ19_1484).
D-Glycerate <=> Hydroxypyruvate. D-Glycerate + NAD+ <=> Hydroxypyruvate + NADH + H+ (R01388, EC 1.1.1.81). Catalysed by glyoxylate/hydroxypyruvate/2-ketogluconate reductase: BZ19_3397.
D-Glycerate <=> Hydroxypyruvate. D-Glycerate + NADP+ <=> Hydroxypyruvate + NADPH + H+ (R01392, EC 1.1.1.79, 1.1.1.81). Catalysed by glyoxylate/hydroxypyruvate/2-ketogluconate reductase: BZ19_3397.
D-Glycerate => 2-Phospho-D-glycerate. D-Glycerate + ATP <=> 2-Phospho-D-glycerate + ADP (R08572, EC 2.7.1.165). Catalysed by glycerate 2-kinase: BZ19_3309.
2-Phospho-D-glycerate <=> 3-Phospho-D-glycerate (R01518, EC 5.4.2.11, 5.4.2.12). Catalysed by 2,3-bisphosphoglycerate-dependent phosphoglycerate mutase: BZ19_562; 2,3-bisphosphoglycerate-independent phosphoglycerate mutase: gpmI (BZ19_3522); 2,3-bisphosphoglycerate-dependent phosphoglycerate mutase: BZ19_4101.

Modules complete in this genome:
Serine biosynthesis, glycerate-3P => serine (M00020)
Threonine biosynthesis, aspartate => homoserine => threonine (M00018)
Betaine biosynthesis, choline => betaine (M00555)
Glycine cleavage system (M00621)
